Organism: Mus musculus
Category: Metabolic
Propagated by homology from PW026622

Reactions and transport
1. NADH + Dihydroxyacetone phosphate + Hydrogen Ion => NAD + Glycerol 3-phosphate; enzyme: Glycerol-3-phosphate dehydrogenase [NAD(+)], cytoplasmic (Gpd1)
2. alpha-Linolenoyl-CoA + Glycerol 3-phosphate => Coenzyme A + LPA(18:3(9Z,12Z,15Z)/0:0); enzyme: Glycerol-3-phosphate acyltransferase 1, mitochondrial (Gpam)
3. Transport: LPA(18:3(9Z,12Z,15Z)/0:0) [Mitochondrial Outer Membrane] => LPA(18:3(9Z,12Z,15Z)/0:0) [Endoplasmic Reticulum Membrane]
4. LPA(18:3(9Z,12Z,15Z)/0:0) + Eicosatetraenoyl-CoA => Coenzyme A + PA(18:3(9Z,12Z,15Z)/20:4(8Z,11Z,14Z,17Z)); enzyme: 1-acyl-sn-glycerol-3-phosphate acyltransferase beta (Agpat2)
5. Water + PA(18:3(9Z,12Z,15Z)/20:4(8Z,11Z,14Z,17Z)) => DG(18:3(9Z,12Z,15Z)/20:4(8Z,11Z,14Z,17Z)/0:0) + Phosphate; enzyme: Phosphatidate phosphatase LPIN1 (Lpin1)
6. DG(18:3(9Z,12Z,15Z)/20:4(8Z,11Z,14Z,17Z)/0:0) + Eicosapentaenoyl-CoA => Coenzyme A + TG(18:3(9Z,12Z,15Z)/20:4(8Z,11Z,14Z,17Z)/20:5(5Z,8Z,11Z,14Z,17Z)); enzyme: Diacylglycerol O-acyltransferase 1 (Dgat1)

Linked pathways
Glycolysis via Dihydroxyacetone phosphate

Proteins
Diacylglycerol O-acyltransferase 1 (Dgat1, Q9Z2A7); Glycerol-3-phosphate acyltransferase 1, mitochondrial (Gpam, Q61586); Phosphatidate phosphatase LPIN1 (Lpin1, Q91ZP3); 1-acyl-sn-glycerol-3-phosphate acyltransferase beta (Agpat2, Q8K3K7); Glycerol-3-phosphate dehydrogenase [NAD(+)], cytoplasmic (Gpd1, P13707)

Metabolites
Coenzyme A; DG(18:3(9Z,12Z,15Z)/20:4(8Z,11Z,14Z,17Z)/0:0); Dihydroxyacetone phosphate; Eicosapentaenoyl-CoA; Eicosatetraenoyl-CoA; Glycerol 3-phosphate; Hydrogen Ion; LPA(18:3(9Z,12Z,15Z)/0:0); NAD; NADH; PA(18:3(9Z,12Z,15Z)/20:4(8Z,11Z,14Z,17Z)); Phosphate; TG(18:3(9Z,12Z,15Z)/20:4(8Z,11Z,14Z,17Z)/20:5(5Z,8Z,11Z,14Z,17Z)); Water; alpha-Linolenoyl-CoA

Description
A triglyceride (TG, triacylglycerol, TAG, or triacylglyceride) is an ester derived from glycerol and three fatty acids. Triglycerides are the main constituents of body fat in humans and other animals, as well as vegetable fat. They are also present in the blood to enable the bidirectional transference of adipose fat and blood glucose from the liver, and are a major component of human skin oils (Wikipedia). De novo biosynthesis of triglycerides is also known as the phosphatidic acid pathway, and it is mainly associated with the liver and adipose tissue. All membrane-localized enzymes are coloured dark green in the image. First, dihydroxyacetone phosphate (or glycerone phosphate) from glycolysis is used by the cytosolic enzyme glycerol-3-phosphate dehydrogenase [NAD(+)] to synthesize sn-glycerol 3-phosphate. Second, the mitochondrial outer membrane enzyme glycerol-3-phosphate acyltransferase esterifies an acyl-group to the sn-1 position of sn-glycerol 3-phosphate to form 1-acyl-sn-glycerol 3-phosphate (lysophosphatidic acid or LPA). The next three steps are localized to the endoplasmic reticulum membrane. The enzyme 1-acyl-sn-glycerol-3-phosphate acyltransferase converts LPA into phosphatidic acid (1,2-diacyl-sn-glycerol 3-phosphate) by esterifying an acyl-group to the sn-2 position of the glycerol backbone. Next, magnesium-dependent phosphatidate phosphatase catalyzes the conversion of phosphatidic acid into diacylglycerol. Last, the enzyme diacylglycerol O-acyltransferase synthesizes triacylglycerol from diacylglycerol and a fatty acyl-CoA.

References
PMID 8944226

Pathway: De Novo Triacylglycerol Biosynthesis TG(18:3(9Z,12Z,15Z)/20:4(8Z,11Z,14Z,17Z)/20:5(5Z,8Z,11Z,14Z,17Z)) (SMP0067198, PW068208)